# Sulfur cycle - Zymomonas mobilis subsp. mobilis CP4 = NRRL B-14023
KEGG pathway zmi01320
Organism: Zymomonas mobilis subsp. mobilis CP4 = NRRL B-14023 (Prokaryotes > Bacteria > Alphaproteobacteria > Zymomonas)
The steps and any description are KEGG's general ones. This genome's genes are matched to them by orthology.
Class: Pathway map

Sulfur is one of the six most common chemical elements CHNOPS that constitute living organisms. This map shows a biogeochemical cycle of sulfur compounds and how different microorganisms are responsible for chemical transformations under different environments including atmospheric, hydrospheric and lithospheric environments. Details of chemical reactions and responsible enzymes are shown in map00920 for Sulfur metabolism. Here chemical transformations are represented by KEGG modules, including sulfur reduction from elemental sulfur to hydrogen sulfide by sulfur-reducing bacteria and archaea, sulfide oxidation from hydrogen sulfide to elemental sulfur by sulfur-oxidizing phototrophs, sulfur oxidataion from thiosulfate to sulfate by sulfur-oxidizing chemotrophs, dissimilatory sulfate reduction by sulfate-reducing bacteria and archaea, and assimilatory sulfate reduction by both prokaryotes and eukaryotes excluding animals.

## Assimilatory sulfate reduction, sulfate => H2S (module M00176, complete in this genome)
1) Sulfate => Adenylyl sulfate. ATP + Sulfate <=> Diphosphate + Adenylyl sulfate (R00529, EC 2.7.7.4). Catalysed by sulfate adenylyltransferase subunit 1: ZCP4_1213; sulfate adenylyltransferase subunit 2: ZCP4_1212.
2) Adenylyl sulfate => 3'-Phosphoadenylyl sulfate. ATP + Adenylyl sulfate <=> ADP + 3'-Phosphoadenylyl sulfate (R00509, EC 2.7.1.25). Catalysed by adenylylsulfate kinase: ZCP4_1214.
3) 3'-Phosphoadenylyl sulfate => Sulfite. Thioredoxin + 3'-Phosphoadenylyl sulfate <=> Thioredoxin disulfide + Sulfite + Adenosine 3',5'-bisphosphate (R02021, EC 1.8.4.8). Catalysed by phosphoadenosine phosphosulfate reductase: ZCP4_1210.
4) Sulfite => Hydrogen sulfide. Hydrogen sulfide + 3 NADP+ + 3 H2O <=> Sulfite + 3 NADPH + 3 H+ (R00858, EC 1.8.1.2). Catalysed by sulfite reductase (NADPH) flavoprotein alpha-component: ZCP4_1208; sulfite reductase (NADPH) hemoprotein beta-component: ZCP4_1209.

## Further reactions
- Hydrogen sulfide => L-Cysteine. O-Acetyl-L-serine + Hydrogen sulfide <=> L-Cysteine + Acetate (R00897, EC 2.5.1.47). Catalysed by cysteine synthase: ZCP4_0487, ZCP4_0551.

## Modules complete in this genome
- Cysteine biosynthesis, serine => cysteine (M00021)
- Assimilatory sulfate reduction, sulfate => H2S (M00176)
